EMBL GEMs Solobacterium moorei DSM 22971: Reactions with no subsystem
Organism: Solobacterium moorei DSM 22971
11 reactions and 5 genes.

1. Alcohol dehydrogenase (propanol), EC 1.1.1.202
   NAD+ + 1-Propanol <-> H+ + NADH + Propanal  (cytosol)
   Genes: RGT18_RS07400 [WP_028077884_1]

2. Glutathione peroxidase
   Oxidized glutathione + 2 H2O <-> 2 Reduced glutathione + Hydrogen peroxide  (extracellular space)
   Genes: RGT18_RS06570 [WP_028078223_1]

3. 2-hydroxyhepta-2,4-diene-1,7-dioate isomerase
   2-Hydroxyhepta-2-4-dienedioate <-> 2-Oxohept-3-ene-1,7-dioate  (cytosol)

4. Acetohydroxy acid isomeroreductase, EC 1.1.1.86
   (S)-2-Acetolactate + H+ + NADPH -> (R)-2,3-Dihydroxy-3-methylbutanoate + NADP+  (cytosol)

5. Cystathionine g lyase
   H2O + L Cystathionine -> 2-Oxobutanoate + L-Cysteine + Ammonium  (cytosol)
   Genes: RGT18_RS09105 [WP_028077590_1]

6. Biomass reaction
   0.000215957 10-Formyltetrahydrofolate + 0.497466 L-Alanine + 0.000215957 S-Adenosyl-L-methionine + 0.286451 L-Arginine + 0.233442 L-Asparagine + 0.233442 L-Aspartate + 52.4155 ATP + 0.00504062 Calcium + 0.00504062 Chloride + 0.000557809 CoA + 9.68419e-05 Co2+ + 0.129292 CTP + 0.000686609 Cu2+ + 0.0886878 L-Cysteine + 0.0253397 DATP + 0.0261638 DCTP + 0.0261638 DGTP + 0.0253397 DTTP + 0.000215957 FAD + 0.00650293 Fe2+ + 0.00756142 Fe3+ + 0.254849 L-Glutamine + 0.254849 L-Glutamate + 0.59329 Glycine + 0.208303 GTP + 47.0666 H2O + 0.0917461 L-Histidine + 0.281354 L-Isoleucine + 0.189029 Potassium + 0.436303 L-Leucine + 0.332324 L-Lysine + 0.148832 L-Methionine + 0.00840103 Magnesium + 0.000215957 5,10-Methylenetetrahydrofolate + 0.000669178 Mn2+ + 9.68419e-05 Menaquinol 8 + 0.00177318 NAD+ + 0.000432883 NADP+ + 0.179414 L-Phenylalanine + 0.214074 L-Proline + 0.000215957 Pyridoxal 5'-phosphate + 0.000215957 Riboflavin + 0.208977 L-Serine + 0.004201 Sulfate + 0.000215957 5,6,7,8-Tetrahydrofolate + 0.000215957 Thiamine diphosphate + 0.245675 L-Threonine + 0.0550478 L-Tryptophan + 0.133541 L-Tyrosine + 0.0968419 Undecaprenyl-diphospho-N-acetylmuramoyl-(N-acetylglucosamine)-L-ala-D-glu-meso-2,6-diaminopimeloyl-D-ala-D-ala + 0.139553 UTP + 0.409798 L-Valine + 0.000330231 Zinc -> 52.2462 ADP + 52.2462 H+ + 52.242 Phosphate + 0.749462 Diphosphate  (cytosol)

7. Cystathionine b lyase
   H2O + L Cystathionine -> L-Homocysteine + Ammonium + Pyruvate  (cytosol)
   Genes: RGT18_RS09105 [WP_028077590_1]

8. Cystathionine b synthase
   L-Homocysteine + L-Serine -> H2O + L Cystathionine  (cytosol)

9. Pyruvate synthase
   CoA + Pyruvate + Ferredoxin (oxidized form 4:2) <-> Acetyl-CoA + CO2 + H+ + Ferredoxin (reduced form 4:2)  (cytosol)
   Genes: nifJ [WP_028077883_1]

10. Ferredoxin : nadp reductase
   H+ + NADH + 2 NADP+ + Ferredoxin (reduced form 4:2) -> NAD+ + 2 NADPH + Ferredoxin (oxidized form 4:2)  (cytosol)
   Genes: RGT18_RS01180 [WP_028077682_1]

11. Sulfite reductase (ferredoxin dependent)
   8 H+ + Sulfite + 3 Ferredoxin (reduced form 4:2) -> 3 H2O + Hydrogen sulfide + 3 Ferredoxin (oxidized form 4:2)  (cytosol)